One subsystem of NT5022 (franciscozorrilla/melanie_screen_GEMs), a genome-scale metabolic model of an organism or community that the file does not name: 66 reactions and 28 genes.
The model file names no subsystems; reactions are grouped by the subsystem or pathway that their identifiers have in BiGG, VMH, KEGG or MetaCyc, so a group may be only a fragment of its pathway.

1. Adenylate kinase, EC 2.7.4.3
   AMP + ATP <-> 2 ADP  (cytosol)
   Genes: NZ_CP028341_1_356

2. Adentylate kinase (GTP), EC 2.7.4.4
   AMP + GTP <-> ADP + GDP  (cytosol)
   Genes: NZ_CP028341_1_356

3. Adenosine kinase, EC 2.7.1.74
   Adenosine + ATP -> ADP + AMP + H+  (cytosol)
   Genes: NZ_CP028341_1_356

4. Adenine phosphoribosyltransferase, EC 2.4.2.8
   Adenine + 5-Phospho-alpha-D-ribose 1-diphosphate -> AMP + Diphosphate  (cytosol)
   Genes: NZ_CP028341_1_906

5. Ap4A synthetase, EC 2.7.7
   2 ATP + H+ -> P1,P4-Bis(5'-adenosyl) tetraphosphate + Diphosphate  (cytosol)
   Genes: NZ_CP028341_1_390

6. Ap4A hydrolase, EC 3.6.1.41
   P1,P4-Bis(5'-adenosyl) tetraphosphate + H2O -> 2 ADP + 2 H+  (cytosol)

7. ATP amine hydrolysis (spontaneous), EC 3.5.4.18
   ATP + H+ + H2O -> ITP + Ammonium  (cytosol)
   Genes: none (spontaneous)

8. Adentylate kinase (ITP)
   AMP + ITP <-> ADP + IDP  (cytosol)
   Genes: NZ_CP028341_1_356

9. Nucleoside triphosphate pyrophosphorylase (itp), EC 3.6.1.8
   H2O + ITP -> H+ + IMP + Diphosphate  (cytosol)
   Genes: NZ_CP028341_1_239

10. CMP nucleosidase, EC 3.2.2.10
   CMP + H2O -> Cytosine + Alpha-D-Ribose 5-phosphate  (cytosol)

11. Cytosine deaminase, EC 3.5.4.1
   Cytosine + H+ + H2O -> Ammonium + Uracil  (cytosol)
   Genes: NZ_CP028341_1_1737

12. Deoxyuridine phosphorylase, EC 2.4.2.4
   Deoxyuridine + Phosphate <-> 2-Deoxy-D-ribose 1-phosphate + Uracil  (cytosol)

13. Purine-nucleoside phosphorylase (Deoxyinosine), EC 2.4.2.4
   Deoxyinosine + Phosphate <-> 2-Deoxy-D-ribose 1-phosphate + Hypoxanthine  (cytosol)

14. Hypoxanthine phosphoribosyltransferase (Hypoxanthine), EC 2.4.2.8
   Hypoxanthine + 5-Phospho-alpha-D-ribose 1-diphosphate -> IMP + Diphosphate  (cytosol)
   Genes: NZ_CP028341_1_412

15. Uracil phosphoribosyltransferase, EC 2.4.2.9
   5-Phospho-alpha-D-ribose 1-diphosphate + Uracil -> Diphosphate + UMP  (cytosol)
   Genes: NZ_CP028341_1_135

16. 5'-nucleotidase (UMP), EC 3.1.3.5
   H2O + UMP -> Phosphate + Uridine  (cytosol)
   Genes: NZ_CP028341_1_557

17. UMP kinase, EC 2.7.4.4
   ATP + UMP <-> ADP + UDP  (cytosol)
   Genes: NZ_CP028341_1_882

18. Deoxyguanylate kinase (dGMP:ATP), EC 2.7.4.8
   ATP + DGMP <-> ADP + DGDP  (cytosol)
   Genes: NZ_CP028341_1_552

19. Nucleoside-diphosphate kinase (ATP:dGDP), EC 2.7.4.6
   ATP + DGDP <-> ADP + DGTP  (cytosol)

20. Nucleoside triphosphate tripolyhydrolase, EC 3.1.5.1
   DGTP + H2O -> Deoxyguanosine + Inorganic triphosphate  (cytosol)
   Genes: NZ_CP028341_1_508

21. Diguanylate cyclase
   2 GTP -> 2 Diphosphate + Cyclic diguanosine monophosphate  (cytosol)
   Genes: NZ_CP028341_1_226 or NZ_CP028341_1_395 or NZ_CP028341_1_582 or NZ_CP028341_1_759

22. GTP diphosphohydrolase, EC 3.6.1.5
   GTP + 2 H2O -> GMP + 2 H+ + 2 Phosphate  (cytosol)
   Genes: NZ_CP028341_1_1232

23. Guanylate kinase (GMP:ATP), EC 2.7.4.8
   ATP + GMP <-> ADP + GDP  (cytosol)
   Genes: NZ_CP028341_1_552

24. GTP amine hydrolysis (spontaneous)
   GTP + H+ + H2O -> Ammonium + XTP  (cytosol)
   Genes: none (spontaneous)

25. Nucleoside triphosphate pyrophosphorylase (xtp), EC 3.6.1.66
   H2O + XTP -> H+ + Diphosphate + Xanthosine 5'-phosphate  (cytosol)
   Genes: NZ_CP028341_1_239

26. Linear diguanylate phosphodiesterase
   H2O + 5-Phosphoguanylyl(3->5)guanosine -> 2 GMP + H+  (cytosol)

27. Nicotinate-nucleotide adenylyltransferase, EC 2.7.7.18
   ATP + H+ + Nicotinate D-ribonucleotide <-> Deamino-NAD+ + Diphosphate  (cytosol)
   Genes: NZ_CP028341_1_1076

28. Nucleoside triphosphate pyrophosphorylase (ctp), EC 3.6.1.8
   CTP + H2O -> CMP + H+ + Diphosphate  (cytosol)
   Genes: NZ_CP028341_1_1788

29. Nucleoside triphosphate tripolyhydrolase
   GTP + H2O -> Guanosine + Inorganic triphosphate  (cytosol)
   Genes: NZ_CP028341_1_508

30. Purine-nucleoside phosphorylase (Guanosine), EC 2.4.2.15
   Guanosine + Phosphate <-> Guanine + Alpha-D-Ribose 1-phosphate  (cytosol)

31. Guanine phosphoribosyltransferase, EC 2.4.2.8
   Guanine + 5-Phospho-alpha-D-ribose 1-diphosphate -> GMP + Diphosphate  (cytosol)
   Genes: NZ_CP028341_1_412 or NZ_CP028341_1_906

32. Pyruvate kinase(2), EC 2.7.1.40
   H+ + Phosphoenolpyruvate + UDP -> Pyruvate + UTP  (cytosol)

33. Ribonucleoside triphosphate reductase  UTP, EC 1.17.4.2
   Reduced thioredoxin + UTP -> DUTP + H2O + Oxidized thioredoxin  (cytosol)
   Genes: NZ_CP028341_1_1431 or NZ_CP028341_1_1510

34. DUTP diphosphatase, EC 3.6.1.23
   DUTP + H2O -> DUMP + H+ + Diphosphate  (cytosol)
   Genes: NZ_CP028341_1_1233

35. 5'-nucleotidase (dUMP), EC 3.1.3.89
   DUMP + H2O -> Deoxyuridine + Phosphate  (cytosol)
   Genes: NZ_CP028341_1_557

36. Deoxyuridine kinase (ATP:Deoxyuridine), EC 2.7.1.21
   ATP + Deoxyuridine -> ADP + DUMP + H+  (cytosol)

37. Thymidylate synthase, EC 2.1.1.45
   DUMP + 5,10-Methylenetetrahydrofolate -> 7,8-Dihydrofolate + DTMP  (cytosol)
   Genes: NZ_CP028341_1_402

38. DTMP kinase, EC 2.7.4.9
   ATP + DTMP <-> ADP + DTDP  (cytosol)
   Genes: NZ_CP028341_1_170

39. Nucleoside-diphosphate kinase (ATP:dTDP), EC 2.7.4.6
   ATP + DTDP <-> ADP + DTTP  (cytosol)

40. 5'-nucleotidase (dTMP), EC 3.1.3.89
   DTMP + H2O -> Phosphate + Thymidine  (cytosol)
   Genes: NZ_CP028341_1_557

41. Thymidine kinase (ATP:thymidine), EC 2.7.1.21
   ATP + Thymidine -> ADP + DTMP + H+  (cytosol)

42. Uridylate kinase (dUMP), EC 2.7.4.9
   ATP + DUMP <-> ADP + DUDP  (cytosol)
   Genes: NZ_CP028341_1_170

43. Ribonucleoside-triphosphate reductase (UTP) (flavodoxin)
   UTP + Flavodoxin (reduced) - obsolete -> DUTP + H2O + Flavodoxin (oxidized) - obsolete  (cytosol)
   Genes: NZ_CP028341_1_1431 or (NZ_CP028341_1_1430 and NZ_CP028341_1_1431)

44. Ribonucleoside-triphosphate reductase (UTP) (flavodoxin)
   2 Flavodoxin reduced + 2 H+ + UTP -> DUTP + 2 Flavodoxin semi oxidized + H2O  (cytosol)
   Genes: NZ_CP028341_1_1431 or (NZ_CP028341_1_1430 and NZ_CP028341_1_1431)

45. Ribonucleoside-diphosphate reductase (ADP), EC 1.17.4.1
   ADP + Reduced thioredoxin -> DADP + H2O + Oxidized thioredoxin  (cytosol)
   Genes: NZ_CP028341_1_1510

46. Deoxyadenylate kinase, EC 2.7.4.3
   ATP + DAMP <-> ADP + DADP  (cytosol)
   Genes: NZ_CP028341_1_1787 or NZ_CP028341_1_356

47. Ribonucleoside-diphosphate reductase (GDP), EC 1.17.4.1
   GDP + Reduced thioredoxin -> DGDP + H2O + Oxidized thioredoxin  (cytosol)
   Genes: NZ_CP028341_1_1510

48. Ribonucleoside-diphosphate reductase (CDP), EC 1.17.4.1
   CDP + Reduced thioredoxin -> DCDP + H2O + Oxidized thioredoxin  (cytosol)
   Genes: NZ_CP028341_1_1510

49. Nucleoside-diphosphate kinase (ATP:dCDP), EC 2.7.4.6
   ATP + DCDP <-> ADP + DCTP  (cytosol)

50. DCTP deaminase, EC 3.5.4.13
   DCTP + H+ + H2O -> DUTP + Ammonium  (cytosol)
   Genes: NZ_CP028341_1_1740

51. Nucleoside triphosphate pyrophosphorylase (dctp), EC 3.6.1.65
   DCTP + H2O -> DCMP + H+ + Diphosphate  (cytosol)
   Genes: NZ_CP028341_1_1788

52. Ribonucleoside-diphosphate reductase (UDP), EC 1.17.4.1
   Reduced thioredoxin + UDP -> DUDP + H2O + Oxidized thioredoxin  (cytosol)
   Genes: NZ_CP028341_1_1510

53. Ribonucleoside triphosphate reductase  ATP, EC 1.17.4.2
   ATP + Reduced thioredoxin -> DATP + H2O + Oxidized thioredoxin  (cytosol)
   Genes: NZ_CP028341_1_1431 or NZ_CP028341_1_1510

54. DATP amine hydrolysis (spontaneous)
   DATP + H+ + H2O -> DITP + Ammonium  (cytosol)
   Genes: none (spontaneous)

55. Nucleoside triphosphate pyrophosphorylase (ditp), EC 3.6.1.66
   DITP + H2O -> DIMP + H+ + Diphosphate  (cytosol)
   Genes: NZ_CP028341_1_239

56. 5'-nucleotidase (dIMP)
   DIMP + H2O -> Deoxyinosine + Phosphate  (cytosol)

57. Nucleoside triphosphate pyrophosphorylase (datp), EC 3.6.1.19
   DATP + H2O -> DAMP + H+ + Diphosphate  (cytosol)
   Genes: NZ_CP028341_1_1319

58. Ribonucleoside-triphosphate reductase (ATP) (flavodoxin)
   ATP + Flavodoxin (reduced) - obsolete -> DATP + H2O + Flavodoxin (oxidized) - obsolete  (cytosol)
   Genes: NZ_CP028341_1_1431 or (NZ_CP028341_1_1430 and NZ_CP028341_1_1431)

59. Ribonucleoside-triphosphate reductase (ATP) (flavodoxin)
   ATP + 2 Flavodoxin reduced + 2 H+ -> DATP + 2 Flavodoxin semi oxidized + H2O  (cytosol)
   Genes: NZ_CP028341_1_1431 or (NZ_CP028341_1_1430 and NZ_CP028341_1_1431)

60. Ribonucleoside triphosphate reductase  GTP, EC 1.17.4.2
   GTP + Reduced thioredoxin -> DGTP + H2O + Oxidized thioredoxin  (cytosol)
   Genes: NZ_CP028341_1_1431 or NZ_CP028341_1_1510

61. Ribonucleoside-triphosphate reductase (GTP) (flavodoxin)
   GTP + Flavodoxin (reduced) - obsolete -> DGTP + H2O + Flavodoxin (oxidized) - obsolete  (cytosol)
   Genes: NZ_CP028341_1_1431 or (NZ_CP028341_1_1430 and NZ_CP028341_1_1431)

62. Ribonucleoside-triphosphate reductase (GTP) (flavodoxin)
   2 Flavodoxin reduced + GTP + 2 H+ -> DGTP + 2 Flavodoxin semi oxidized + H2O  (cytosol)
   Genes: NZ_CP028341_1_1431 or (NZ_CP028341_1_1430 and NZ_CP028341_1_1431)

63. Ribonucleoside triphosphate reductase  CTP, EC 1.17.4.2
   CTP + Reduced thioredoxin -> DCTP + H2O + Oxidized thioredoxin  (cytosol)
   Genes: NZ_CP028341_1_1431 or NZ_CP028341_1_1510

64. Ribonucleoside-triphosphate reductase (CTP) (flavodoxin)
   CTP + Flavodoxin (reduced) - obsolete -> DCTP + H2O + Flavodoxin (oxidized) - obsolete  (cytosol)
   Genes: NZ_CP028341_1_1431 or (NZ_CP028341_1_1430 and NZ_CP028341_1_1431)

65. Ribonucleoside-triphosphate reductase (CTP) (flavodoxin)
   CTP + 2 Flavodoxin reduced + 2 H+ -> DCTP + 2 Flavodoxin semi oxidized + H2O  (cytosol)
   Genes: NZ_CP028341_1_1431 or (NZ_CP028341_1_1430 and NZ_CP028341_1_1431)

66. Xanthine phosphoribosyltransferase, EC 2.4.2.8
   5-Phospho-alpha-D-ribose 1-diphosphate + Xanthine -> Diphosphate + Xanthosine 5'-phosphate  (cytosol)
   Genes: NZ_CP028341_1_786

Genes: NZ_CP028341_1_356, NZ_CP028341_1_906, NZ_CP028341_1_390, NZ_CP028341_1_1737, NZ_CP028341_1_1787, NZ_CP028341_1_1740, NZ_CP028341_1_552, NZ_CP028341_1_226, NZ_CP028341_1_395, NZ_CP028341_1_582, NZ_CP028341_1_759, NZ_CP028341_1_170, NZ_CP028341_1_1233, NZ_CP028341_1_1232, NZ_CP028341_1_412, NZ_CP028341_1_1076, NZ_CP028341_1_557, NZ_CP028341_1_239, NZ_CP028341_1_1788, NZ_CP028341_1_1319, NZ_CP028341_1_508, NZ_CP028341_1_1510, NZ_CP028341_1_1431, NZ_CP028341_1_1430, NZ_CP028341_1_402, NZ_CP028341_1_882, NZ_CP028341_1_135, NZ_CP028341_1_786

Subsystem: Nucleotide Salvage Pathway